Biotin metabolism in Propionibacterium acnes ATCC 11828
Subsystem of Path2Models BMID000000142458, a genome-scale metabolic model of Propionibacterium acnes ATCC 11828. It holds 13 reactions and 9 genes.
The model assigns no subsystems; reactions are grouped by the KEGG pathway of their KEGG reaction, so a group may be only a fragment of its pathway. Arrows are two-way because the pipeline did not curate directions.

1. Biotinyl-5'-AMP:apo-[carboxylase] ligase (AMP-forming), EC 6.3.4.10, 6.3.4.11, 6.3.4.15, 6.3.4.9
   H(+) + AMP + Holo-[carboxylase] <-> biotinyl-5'-AMP + Apo-[carboxylase]  (intracellular)
   Genes: TIIST44_01345
   KEGG R05145

2. biotin:CoA ligase (AMP-forming), EC 6.2.1.11, 6.3.4.10, 6.3.4.11, 6.3.4.15, 6.3.4.9
   H(+) + ATP + biotin <-> diphosphate(3-) + biotinyl-5'-AMP  (intracellular)
   Genes: TIIST44_01345
   KEGG R01074

3. dethiobiotin:sulfur sulfurtransferase, EC 2.8.1.6
   2 H(+) + dethiobiotin(1-) + 2 S-adenosyl-L-methionine + 2 e(-) + a sulfur acceptor <-> biotin + 2 5'-deoxyadenosine + 2 L-methionine zwitterion  (intracellular)
   Genes: TIIST44_00020
   KEGG R01078

4. 7,8-Diaminononanoate:carbon-dioxide cyclo-ligase, EC 6.3.3.3
   3 H(+) + dethiobiotin(1-) + ADP + phosphate <-> 7,8-diaminononanoate cation + CO(2) + ATP  (intracellular)
   Genes: TIIST44_09800
   KEGG R03182

5. 6-Carboxyhexanoyl-CoA:L-alanine C-carboxyhexanoyltransferase (decarboxylating), EC 2.3.1.47
   H(+) + L-alanine zwitterion + pimeloyl-CoA(5-) <-> 8-amino-7-oxononanoic acid zwitterion + CoA + CO(2)  (intracellular)
   Genes: TIIST44_02135
   KEGG R03210

6. S-Adenosyl-L-methionine:8-amino-7-oxononanoate aminotransferase, EC 2.6.1.62
   8-amino-7-oxononanoic acid zwitterion + S-adenosyl-L-methionine <-> 7,8-diaminononanoate cation + S-adenosyl-4-methylthio-2-oxobutanoate  (intracellular)
   Genes: TIIST44_09805
   KEGG R03231

7. RXN-11484.c, EC 2.3.1.47
   8-amino-7-oxononanoic acid zwitterion + CO(2) + holo-[acyl-carrier protein] <-> Pimelyl-[acyl-carrier protein] + L-alanine zwitterion  (intracellular)
   Genes: TIIST44_02135
   KEGG R10124

8. glutaryl-[acp]-methyl-ester:malonyl-[acyl-carrier protein] C-acyltransferase (decarboxylating), EC 2.3.1.179, 2.3.1.41
   CO(2) + holo-[acyl-carrier protein] + 3-Ketopimeloyl-[acp] methyl ester <-> carboxyacetyl-[acyl-carrier protein] + Glutaryl-[acp] methyl ester  (intracellular)
   Genes: TIIST44_09735
   KEGG R10119

9. glutaryl-[acp]-methyl-ester:NADP+ oxidoreductase, EC 1.3.1.10
   H(+) + NADPH + Enoylglutaryl-[acp] methyl ester <-> NADP(+) + Glutaryl-[acp] methyl ester  (intracellular)
   Genes: TIIST44_00660
   KEGG R10118

10. 3-hydroxyglutaryl-[acp]-methyl-ester:NADP+ oxidoreductase, EC 1.1.1.100
   H(+) + NADPH + 3-Ketoglutaryl-[acp] methyl ester <-> NADP(+) + 3-Hydroxyglutaryl-[acp] methyl ester  (intracellular)
   Genes: TIIST44_00665 or TIIST44_01885
   KEGG R10116

11. 3-hydroxypimeloyl-[acp]-methyl-ester:NADP+ oxidoreductase, EC 1.1.1.100
   H(+) + NADPH + 3-Ketopimeloyl-[acp] methyl ester <-> NADP(+) + 3-Hydroxypimeloyl-[acp] methyl ester  (intracellular)
   Genes: TIIST44_00665 or TIIST44_01885
   KEGG R10120

12. pimelyl-[acyl-carrier protein]-methyl-ester:NADP+ oxidoreductase, EC 1.3.1.10
   H(+) + NADPH + Enoylpimeloyl-[acp] methyl ester <-> Pimelyl-[acyl-carrier protein] methyl ester + NADP(+)  (intracellular)
   Genes: TIIST44_00660
   KEGG R10122

13. malonyl-[acyl-carrier protein]-methyl-ester:malonyl-[acyl-carrier protein] C-acyltransferase, EC 2.3.1.179, 2.3.1.41
   CO(2) + holo-[acyl-carrier protein] + 3-Ketoglutaryl-[acp] methyl ester <-> carboxyacetyl-[acyl-carrier protein] + Malonyl-[acp] methyl ester  (intracellular)
   Genes: TIIST44_09735
   KEGG R10115